Path2Models BMID000000140266: Sphingolipid metabolism
Organism: Caldicellulosiruptor saccharolyticus (strain ATCC 43494 / DSM 8903)
5 reactions and 4 genes.
The model assigns no subsystems; reactions are grouped by the KEGG pathway of their KEGG reaction, so a group may be only a fragment of its pathway. Arrows are two-way because the pipeline did not curate directions.

1. Digalactosylceramide galactohydrolase, EC 3.2.1.22
   H2O + lactosyl-N-acylsphingosine ⇌ D-galactosyl-N-acylsphingosine + D-galactopyranose  (intracellular)
   Genes: Csac_1118 or Csac_1562

2. R06099, EC 3.2.1.23
   H2O + lactosyl-N-acylsphingosine ⇌ beta-D-glucosyl-(1<->1)-ceramide + D-galactopyranose  (intracellular)
   Genes: Csac_0362

3. D-Glucosyl-N-acylsphingosine glucohydrolase, EC 3.2.1.45, 3.2.1.62
   H2O + beta-D-glucosyl-(1<->1)-ceramide ⇌ N-acylsphingosine + D-glucopyranose  (intracellular)
   Genes: Csac_2513

4. UDP-glucose:N-acylsphingosine D-glucosyltransferase, EC 2.4.1.80
   H(+) + UDP + beta-D-glucosyl-(1<->1)-ceramide ⇌ N-acylsphingosine + UDP-D-glucose(2-)  (intracellular)
   Genes: Csac_2513

5. UDP-galactose:beta-D-glucosyl-(1<->1)-ceramide beta-1,4-galactosyltransferase, EC 2.4.1.274, 2.4.1.275
   H(+) + UDP + lactosyl-N-acylsphingosine ⇌ beta-D-glucosyl-(1<->1)-ceramide + UDP-alpha-D-galactose  (intracellular)
   Genes: Csac_0362